EMBL GEMs Prevotella bivia DSM 20514: Anaplerotic Reactions
Organism: Prevotella bivia DSM 20514
3 reactions and 2 genes.
The model file names no subsystems; reactions are grouped by the subsystem or pathway that their identifiers have in BiGG, VMH, KEGG or MetaCyc, so a group may be only a fragment of its pathway.

reaction | equation | compartment | EC | gene rule | PMID
Malic enzyme (NAD) | L-Malate + Nicotinamide adenine dinucleotide -> CO2 + Nicotinamide adenine dinucleotide - reduced + Pyruvate | cytosol | 1.1.1.39 | WP_004335564.1 | -
Malic enzyme (NADP) | L-Malate + Nicotinamide adenine dinucleotide phosphate -> CO2 + Nicotinamide adenine dinucleotide phosphate - reduced + Pyruvate | cytosol | 1.1.1.40 | WP_004335564.1 | -
Phosphoenolpyruvate carboxykinase | ATP + Oxaloacetate -> ADP + CO2 + Phosphoenolpyruvate | cytosol | 4.1.1.49 | pckA | -

Genes: WP_004335564.1, pckA